Rectum.out.p_ctg.gfa.seq.fa.len.linear.fa.bin.313 (ParkinsonLab/ChickenGIT_modeling): guanine and guanosine salvage
Organism: an organism or community that the file does not name
18 reactions and 4 genes.

- Phosphate + Adenosine <=> Adenine + Ribose 1-phosphate in the cytosol. Adenosine:phosphate alpha-D-ribosyltransferase (EC 2.4.2.1), encoded by Rectum_out_p_ctg_gfa_seq_fa_len_linear_f_400094_399384.
- PRPP + Adenine => H+ + AMP + PPi in the cytosol. AMP:diphosphate phospho-D-ribosyltransferase (EC 2.4.2.7), encoded by Rectum_out_p_ctg_gfa_seq_fa_len_linear_f_1442929_1442417 or Rectum_out_p_ctg_gfa_seq_fa_len_linear_f_632377_632913.
- Phosphate + Deoxyadenosine <=> Adenine + deoxyribose-1-phosphate in the cytosol. Deoxyadenosine:orthophosphate ribosyltransferase (EC 2.4.2.1), encoded by Rectum_out_p_ctg_gfa_seq_fa_len_linear_f_400094_399384.
- Phosphate + Deoxyguanosine <=> Guanine + deoxyribose-1-phosphate in the cytosol. Deoxyguanosine:orthophosphate ribosyltransferase (EC 2.4.2.2, 2.4.2.4), encoded by Rectum_out_p_ctg_gfa_seq_fa_len_linear_f_1551614_1550421 or Rectum_out_p_ctg_gfa_seq_fa_len_linear_f_400094_399384.
- PRPP + Guanine => H+ + PPi + GMP in the cytosol. GMP:diphosphate 5-phospho-alpha-D-ribosyltransferase (EC 2.4.2.7), encoded by Rectum_out_p_ctg_gfa_seq_fa_len_linear_f_1442929_1442417 or Rectum_out_p_ctg_gfa_seq_fa_len_linear_f_632377_632913.
- Phosphate + Guanosine <=> Ribose 1-phosphate + Guanine in the cytosol. guanosine:phosphate alpha-D-ribosyltransferase (EC 2.4.2.1), encoded by Rectum_out_p_ctg_gfa_seq_fa_len_linear_f_400094_399384.
- Phosphate + Inosine <=> Ribose 1-phosphate + HYXN in the cytosol. inosine:phosphate alpha-D-ribosyltransferase (EC 2.4.2.1), encoded by Rectum_out_p_ctg_gfa_seq_fa_len_linear_f_400094_399384.
- PRPP + HYXN => H+ + PPi + IMP in the cytosol. IMP:diphosphate phospho-D-ribosyltransferase (EC 2.4.2.8), encoded by Rectum_out_p_ctg_gfa_seq_fa_len_linear_f_632377_632913.
- Phosphate + Deoxyinosine <=> HYXN + deoxyribose-1-phosphate in the cytosol. Deoxyinosine:orthophosphate ribosyltransferase (EC 2.4.2.2, 2.4.2.4), encoded by Rectum_out_p_ctg_gfa_seq_fa_len_linear_f_1551614_1550421 or Rectum_out_p_ctg_gfa_seq_fa_len_linear_f_400094_399384.
- Phosphate + Deoxyuridine <=> Uracil + deoxyribose-1-phosphate in the cytosol. deoxyuridine:orthophosphate 2-deoxy-D-ribosyltransferase (EC 2.4.2.2, 2.4.2.4), encoded by Rectum_out_p_ctg_gfa_seq_fa_len_linear_f_1551614_1550421 or Rectum_out_p_ctg_gfa_seq_fa_len_linear_f_400094_399384.
- Phosphate + Nebularine <=> Ribose 1-phosphate + Purine in the cytosol. purine-nucleoside:phosphate ribosyltransferase (EC 2.4.2.1), encoded by Rectum_out_p_ctg_gfa_seq_fa_len_linear_f_400094_399384.
- Phosphate + N-Ribosylnicotinamide => H+ + Ribose 1-phosphate + Nicotinamide in the cytosol. N-Ribosylnicotinamide:orthophosphate ribosyltransferase (EC 2.4.2.1), encoded by Rectum_out_p_ctg_gfa_seq_fa_len_linear_f_400094_399384.
- Phosphate + Nicotinate D-ribonucleoside => H+ + Ribose 1-phosphate + Niacin in the cytosol. Nicotinate D-ribonucleoside:orthophosphate ribosyltransferase (EC 2.4.2.1), encoded by Rectum_out_p_ctg_gfa_seq_fa_len_linear_f_400094_399384.
- Phosphate + Xanthosine => Ribose 1-phosphate + XAN in the cytosol. Xanthosine:orthophosphate ribosyltransferase (EC 2.4.2.1), encoded by Rectum_out_p_ctg_gfa_seq_fa_len_linear_f_400094_399384.
- PRPP + XAN => H+ + PPi + XMP in the cytosol. XMP:pyrophosphate phosphoribosyltransferase (EC 2.4.2.8), encoded by Rectum_out_p_ctg_gfa_seq_fa_len_linear_f_632377_632913.
- PRPP + Mercaptopurine <=> PPi + 6-Thioinosine 5'-monophosphate in the cytosol. 6-thioinosine 5'-monophosphate:diphosphate phospho-D-ribosyltransferase (EC 2.4.2.8), encoded by Rectum_out_p_ctg_gfa_seq_fa_len_linear_f_632377_632913.
- PRPP + 6-Methylmercaptopurine => PPi + 6-Methylthioinosine-5'-monophosphate in the cytosol. 6-methylthiopurine 5'-monophosphate ribonucleotide:diphosphate phospho-D-ribosyltransferase (EC 2.4.2.8), encoded by Rectum_out_p_ctg_gfa_seq_fa_len_linear_f_632377_632913.
- PRPP + Thioguanine <=> PPi + 6-Thioguanosine monophosphate in the cytosol. 6-thioguanosine monophosphate:diphosphate phospho-D-ribosyltransferase (EC 2.4.2.8), encoded by Rectum_out_p_ctg_gfa_seq_fa_len_linear_f_632377_632913.